SGB_010 (petemeng/metagenomics-best-practices): 6-hydroxymethyl-dihydropterin diphosphate biosynthesis II (Methanocaldococcus)
Organism: an organism or community that the file does not name
4 reactions and 2 genes.

- Dihydroneopterin => Glycolaldehyde + 6-hydroxymethyl dihydropterin in the cytosol. 2-amino-4-hydroxy-6-(D-erythro-1,2,3-trihydroxypropyl)-7,8-dihydropteridine glycolaldehyde-lyase (EC 4.1.2.25), encoded by SGB_010__k141_7626_100.
- ATP + 6-hydroxymethyl dihydropterin => H+ + AMP + 2-Amino-4-hydroxy-6-hydroxymethyl-7-8-dihydropteridinediphosphate in the cytosol. ATP:2-amino-4-hydroxy-6-hydroxymethyl-7,8-dihydropteridine 6'-pyrophosphotransferase (EC 2.7.6.3), encoded by SGB_010__k141_57727_13.
- Phosphate + Dihydroneopterin <=> H2O + Dihydroneopterin phosphate in the cytosol. Dihydroneopterin monophosphate dephosphorylase (EC 3.6.1.-), no gene assigned.
- ATP + 2-amino-6-[1-hydroxyethyl]-7-methyl-7,8-dihydropterin => 2 H+ + AMP + [1-(2-amino-7-methyl-4-oxo-7,8-dihydro-3H-pteridin-6-yl)]ethyl diphosphate in the cytosol. 2-amino-4-hydroxy-6-hydroxymethyldihydropteridine diphosphokinase (EC 2.7.6.3), encoded by SGB_010__k141_57727_13.

Genes: SGB_010__k141_57727_13, SGB_010__k141_7626_100